GCA_006742065.1 (dienerlab/2026_strain_course): dTDP-D-desosamine biosynthesis
Organism: an organism or community that the file does not name
3 reactions and 4 genes.

reaction | equation | compartment | EC | gene rule | PMID
rxn01675_c0: dTTP:alpha-D-glucose-1-phosphate thymidylyltransferase | Glucose-1-phosphate + TTP <=> PPi + dTDPglucose | cytosol | 2.7.7.24 | AP019716_1_3206 | -
rxn01997_c0: dTDPglucose 4,6-hydro-lyase | dTDPglucose => H2O + dTDP-4-oxo-6-deoxy-D-glucose | cytosol | 4.2.1.46 | AP019716_1_3204 | -
rxn04288_c0: dTDP-3-amino-3,4,6-trideoxy-D-glucose:2-oxoglutarate aminotransferase | L-Glutamate + dTDP-3-oxo-4,6-dideoxy-D-glucose <=> 2-Oxoglutarate + dTDP-3-amino-3,4,6-trideoxy-D-glucose | cytosol | 2.6.1.106 | AP019716_1_3327 or AP019717_1_597 | -

Genes: AP019716_1_3206, AP019716_1_3204, AP019716_1_3327, AP019717_1_597